Cysteine Metabolism in an organism that the file does not name
Subsystem of OptFlux repository model iAF692, a genome-scale metabolic model of an organism that the file does not name. It holds 5 reactions.
The model file names no subsystems; reactions are grouped by the subsystem or pathway that their identifiers have in BiGG, VMH, KEGG or MetaCyc, so a group may be only a fragment of its pathway.

1. phosphoadenylyl-sulfate reductase thioredoxin (PAPSR), EC 1.8.4.8
   3 -Phosphoadenylyl sulfate + Reduced thioredoxin → 2 H+ + Adenosine 3 5 -bisphosphate + Sulfite + Oxidized thioredoxin  (cytosol)

2. L-sulfolactate dehydrogenase NAD+ (SLDx), EC 1.1.1.310
   NAD+ + L-sulfolactate → 3-Sulfopyruvate + H+ + NADH  (cytosol)

3. Cysteine Desulfhydrase (CYSDS), EC 4.4.1.1, 4.4.1.28, 4.4.1.8
   L-Cysteine + H2O → Hydrogen sulfide + Ammonium + Pyruvate  (cytosol)

4. serine O-acetyltransferase (SERAT), EC 2.3.1.30
   Acetyl-CoA + L-Serine ⇌ O-Acetyl-L-serine + CoA  (cytosol)

5. thiosulfate reductase (TSR)
   H2 + Thiosulfate → Hydrogen sulfide + Sulfite  (cytosol)